KBase model GCF_000147355.1: Propanoate metabolism
Organism: Sulfurimonas autotrophica DSM 16294
5 reactions and 4 genes.
The model file names no subsystems; reactions are grouped by the subsystem or pathway that their identifiers have in BiGG, VMH, KEGG or MetaCyc, so a group may be only a fragment of its pathway.

1. ATP:propanoate adenylyltransferase (rxn00986_c0), EC 6.2.1.1, 6.2.1.17
   PPi + Propionyladenylate => ATP + Propionate  (cytosol)
   Genes: SAUT_RS02790 and SAUT_RS07440
   KEGG R01354

2. Propanoate:CoA ligase (ADP-forming) (rxn00669_c0), EC 6.2.1.13
   ATP + CoA + Propionate <=> ADP + Phosphate + Propionyl-CoA  (cytosol)
   Genes: SAUT_RS02790 and SAUT_RS07440
   KEGG R00920

3. propanoyl-CoA:phosphate propanoyltransferase (rxn00670_c0), EC 2.3.1.-, 2.3.1.222, 2.3.1.8
   Phosphate + Propionyl-CoA <=> CoA + Propionyl phosphate  (cytosol)
   Genes: SAUT_RS03240
   KEGG R00921

4. ATP:propanoate phosphotransferase (rxn00985_c0), EC 2.7.2.1, 2.7.2.15
   ATP + Propionate <=> ADP + Propionyl phosphate  (cytosol)
   Genes: SAUT_RS03245
   KEGG R01353

5. Propionyladenylate:CoA propionyltransferase (rxn00675_c0), EC 6.2.1.1, 6.2.1.17
   CoA + Propionyladenylate => AMP + H+ + Propionyl-CoA  (cytosol)
   Genes: SAUT_RS02790 and SAUT_RS07440
   KEGG R00926

Genes: SAUT_RS03240, SAUT_RS02790, SAUT_RS07440, SAUT_RS03245